213.62 (emmamglass/Bacterial_Pathogens_GENRE_Database): genome-scale metabolic model of Helicobacter cinaedi
File 213.62.sbml in the GitHub repository emmamglass/Bacterial_Pathogens_GENRE_Database.

The model has 973 reactions, 1047 metabolites and 764 genes. Metabolites by compartment: cytosol 1005, extracellular 42.
The model file names no subsystems; reactions are grouped by the subsystem or pathway that their identifiers have in BiGG, VMH, KEGG or MetaCyc, so a group may be only a fragment of its pathway.

Subsystems (reactions, genes):
- Reactions with no subsystem: 146, 129
- Purine metabolism: 60, 68
- Pyrimidine metabolism: 43, 51
- Exchange and demand reactions: 43, 0
- Fatty acid biosynthesis: 42, 23
- Transport: 41, 0
- Cysteine and methionine metabolism: 24, 33
- Porphyrin and chlorophyll metabolism: 24, 23
- Amino sugar and nucleotide sugar metabolism: 22, 26
- Aminoacyl-tRNA biosynthesis: 22, 28
- Arginine and proline metabolism: 22, 20
- Lipopolysaccharide biosynthesis: 19, 22
- Glycerophospholipid metabolism: 19, 15
- Phenylalanine, tyrosine and tryptophan biosynthesis: 18, 19
- Glycine, serine and threonine metabolism: 18, 21
- Ubiquinone and other terpenoid-quinone biosynthesis: 17, 25
- Folate biosynthesis: 16, 21
- Alanine, aspartate and glutamate metabolism: 16, 18
- Valine, leucine and isoleucine biosynthesis: 16, 9
- Glycolysis / Gluconeogenesis: 14, 23
- Pantothenate and CoA biosynthesis: 13, 12
- Lysine biosynthesis: 11, 15
- Terpenoid backbone biosynthesis: 11, 12
- Nicotinate and nicotinamide metabolism: 11, 12
- Valine, leucine and isoleucine degradation: 11, 6
- Citrate cycle (TCA cycle): 10, 16
- Propanoate metabolism: 10, 14
- Histidine metabolism: 10, 10
- Selenocompound metabolism: 9, 18
- Phenylalanine metabolism: 9, 9
- Pentose phosphate pathway: 9, 13
- Riboflavin metabolism: 9, 7
- Glyoxylate and dicarboxylate metabolism: 8, 21
- One carbon pool by folate: 8, 11
- Inositol phosphate metabolism: 7, 5
- Nitrogen metabolism: 7, 15
- Peptidoglycan biosynthesis: 7, 14
- Fructose and mannose metabolism: 7, 10
- Biotin metabolism: 7, 8
- Vitamin B6 metabolism: 7, 5
- Pyruvate metabolism: 6, 9
- Methane metabolism: 6, 6
- Glutathione metabolism: 6, 5
- Thiamine metabolism: 6, 10
- Glycerolipid metabolism: 6, 9
- Glucosinolate biosynthesis: 6, 1
- Sulfur metabolism: 5, 7
- Drug metabolism - other enzymes: 4, 6
- Nitrotoluene degradation: 4, 10
- Starch and sucrose metabolism: 4, 5
- Aminobenzoate degradation: 4, 5
- Streptomycin biosynthesis: 3, 3
- beta-Alanine metabolism: 3, 4
- Ether lipid metabolism: 3, 4
- Monoterpenoid biosynthesis: 3, 1
- Drug metabolism - cytochrome P450: 3, 2
- D-Alanine metabolism: 3, 4
- Biosynthesis of ansamycins: 3, 5
- phytyl diphosphate biosynthesis: 3, 1
- D-Glutamine and D-glutamate metabolism: 3, 3
- Phenylpropanoid biosynthesis: 3, 2
- Chloroalkane and chloroalkene degradation: 2, 5
- molybdenum cofactor biosynthesis: 2, 6
- Phosphonate and phosphinate metabolism: 2, 4
- Tryptophan metabolism: 2, 7
- Taurine and hypotaurine metabolism: 2, 3
- alpha-Linolenic acid metabolism: 2, 2
- Naphthalene degradation: 2, 2
- Fatty Acid Degradation: 2, 3
- Tyrosine metabolism: 2, 3
- Carbon fixation in photosynthetic organisms: 2, 5
- Polyketide sugar unit biosynthesis: 2, 2
- dTDP-3-acetamido-alpha-D-fucose biosynthesis: 2, 2
- Galactose metabolism: 2, 3
- N-Glycan biosynthesis: 2, 5
- Benzoate degradation: 2, 2
- Carotenoid biosynthesis: 2, 1
- Biosynthesis of unsaturated fatty acids: 1, 10
- superpathway of seleno-compound metabolism: 1, 3
- beta-alanine biosynthesis II: 1, 1
- Ascorbate and aldarate metabolism: 1, 1
- Arachidonic acid metabolism: 1, 2
- Linoleic acid metabolism: 1, 2
- Limonene and pinene degradation: 1, 1
- Metabolism of xenobiotics by cytochrome P450: 1, 2
- Retinol metabolism: 1, 2
- S-methyl-5'-thioadenosine degradation III: 1, 1
- Kdo transfer to lipid IVA III (Chlamydia): 1, 4
- Novobiocin biosynthesis: 1, 1
- superpathway of (Kdo)2-lipid A biosynthesis: 1, 1
- Styrene degradation: 1, 1
- cyanate degradation: 1, 1
- Pentose and glucuronate interconversions: 1, 1
- Sphingolipid metabolism: 1, 1
- Steroid hormone biosynthesis: 1, 1
- enterobacterial common antigen biosynthesis: 1, 2
- Biosynthesis of type II polyketide products: 1, 1
- Zeatin biosynthesis: 1, 1
- L-phenylalanine degradation III: 1, 0
- superpathway of fatty acid biosynthesis initiation (E. coli): 1, 0
- archaetidylserine and archaetidylethanolamine biosynthesis: 1, 0
- indolmycin biosynthesis: 1, 0
- lovastatin biosynthesis: 1, 0
- hydrogen sulfide biosynthesis II (mammalian): 1, 0
- L-lysine biosynthesis I: 1, 0
- superpathway of phospholipid biosynthesis I (bacteria): 1, 0
- superpathway of L-arginine, putrescine, and 4-aminobutanoate degradation: 1, 0
- superpathway of chorismate metabolism: 1, 0

Biomass reaction Biomass Reaction: 0.4 Protein biosynthesis + 0.15 RNA transcription + 0.05 DNA replication + 0.05 Lipid + 0.2 Cofactor Pool + 20 H2O + 20 ATP => Biomass + 20 ADP + 20 Phosphate